Methionine and cysteine metabolism in Streptococcus pneumoniae 5652 06
Subsystem of AGORA2 Streptococcus pneumoniae 5652 06, a genome-scale metabolic model of Streptococcus pneumoniae 5652 06, version 2.01. It holds 20 reactions and 21 genes.

1. Methyltransferase (5MTHCYST), EC 2.1.1.-
   5 Methyltetrahydropteroyltri L glutamate + S-Adenosyl-L-homocysteine + H+ ⇌ S-Adenosyl-L-methionine + Tetrahydropteroyltri L glutamate  (cytosol)
   Genes: CN29_RS05840

2. S-adenosylhomocysteine nucleosidase reversible (AHCYSNS_r), EC 3.2.2.9
   S-Adenosyl-L-homocysteine + H2O ⇌ Adenine + S-Ribosyl-L-homocysteine  (cytosol)
   Genes: CN29_RS08650 and CN29_RS08650

3. S-ribosylhomocysteine cleavage enzyme (RHCCE), EC 4.4.1.21
   S-Ribosyl-L-homocysteine → 4,5-dihydroxy-2,3-pentanedione + L-homocysteine  (cytosol)
   Genes: CN29_RS04825

4. O-Acetyl-L-homoserine acetate-lyase (AHSERL3), EC 2.5.1.49
   O-Acetyl-L-homoserine + Reduced thioredoxin + thiosulfate(2-) ⇌ Acetate + H+ + L-homocysteine + Sulfite + Oxidized thioredoxin  (cytosol)
   Genes: CN29_RS14210

5. cysteine synthase (Thiosulfate) (CYSS3r), EC 2.5.1.47
   O-Acetyl-L-serine + Reduced thioredoxin + thiosulfate(2-) ⇌ Acetate + L-cysteine + H+ + Sulfite + Oxidized thioredoxin  (cytosol)
   Genes: CN29_RS13405

6. Cysteine Desulfhydrase (CYSDS), EC 4.4.1.1
   L-cysteine + H2O → Hydrogen sulfide + Ammonium + Pyruvate  (cytosol)
   Genes: CN29_RS06220

7. O-acetylhomoserine (thiol)-lyase (AHSERL2), EC 2.5.1.49
   O-Acetyl-L-homoserine + Hydrogen sulfide → Acetate + H+ + L-homocysteine  (cytosol)
   Genes: 760871.3.971.peg or 760871.3.972.peg

8. Cystathionine Beta-Synthase (CYSTS), EC 4.2.1.22
   L-homocysteine + L-serine → L-cystathionine + H2O  (cytosol)
   Genes: 760871.3.2115_5.peg

9. cystathionine b-lyase (CYSTL), EC 4.4.1.8
   L-cystathionine + H2O → L-homocysteine + Ammonium + Pyruvate  (cytosol)
   Genes: 760871.3.645_18.peg

10. 5 methyltetrahydropteroyltriglutamate homocysteine S methyltransferase (MTHPTGHM), EC 2.1.1.14
   5 Methyltetrahydropteroyltri L glutamate + L-homocysteine → L-methionine + Tetrahydropteroyltri L glutamate  (cytosol)
   Genes: 760871.3.560_18.peg

11. Methionine Adenosyltransferase (METAT), EC 2.5.1.6
   ATP + H2O + L-methionine → S-Adenosyl-L-methionine + phosphate + Diphosphate  (cytosol)
   Genes: CN29_RS06595

12. L-methionine-S-oxide reductase, reversible (METSOXR1r), EC 1.8.4.13, 1.8.4.14
   L-Methionine Sulfoxide + Reduced thioredoxin ⇌ H2O + L-methionine + Oxidized thioredoxin  (cytosol)
   Genes: CN29_RS08250 or CN29_RS06155

13. O-succinylhomoserine lyase reversible (SHSL1r), EC 4.2.99.9
   L-cysteine + O-Succinyl-L-homoserine ⇌ L-cystathionine + H+ + Succinate  (cytosol)
   Genes: CN29_RS09840

14. cysteine synthase (CYSS), EC 2.5.1.47
   O-Acetyl-L-serine + Hydrogen sulfide → Acetate + L-cysteine + H+  (cytosol)
   Genes: 760871.3.2115_5.peg

15. O-Acetyl-L-homoserine succinate-lyase (adding cysteine) (METB1), EC 2.5.1.48
   O-Acetyl-L-homoserine + L-cysteine → Acetate + L-cystathionine + H+  (cytosol)
   Genes: 760871.3.1401.peg

16. O-succinylhomoserine lyase (H2S), irreversible (SHSL2), EC 4.2.99.9
   Hydrogen sulfide + O-Succinyl-L-homoserine → H+ + L-homocysteine + Succinate  (cytosol)
   Genes: CN29_RS14210

17. homoserine O-succinyltransferase (HSST), EC 2.3.1.46
   L-homoserine + Succinyl-CoA → CoA + O-Succinyl-L-homoserine  (cytosol)
   Genes: 760871.3.1454.peg

18. O-succinylhomoserine lyase (elimination) (SHSL4)
   H2O + O-Succinyl-L-homoserine → 2-Oxobutanoate + H+ + Ammonium + Succinate  (cytosol)
   Genes: CN29_RS09840

19. Serine acetyltransferase (EC 2.3.1.30) (SERATi)
   Acetyl-CoA + L-serine → O-Acetyl-L-serine + CoA  (cytosol)
   Genes: 760871.3.1992_3.peg or 760871.3.563_1.peg

20. L-Serine Ammonia-Lyase Ec:4.3.1.17 (r0060)
   L-serine → Ammonium + Pyruvate  (cytosol)
   Genes: CN29_RS03755 and CN29_RS03760

Genes: CN29_RS05840, CN29_RS08650, 760871.3.971.peg, 760871.3.972.peg, CN29_RS14210, CN29_RS06220, 760871.3.2115_5.peg, CN29_RS13405, 760871.3.645_18.peg, 760871.3.1454.peg, CN29_RS06595, 760871.3.1401.peg, CN29_RS08250, CN29_RS06155, 760871.3.560_18.peg, CN29_RS04825, 760871.3.1992_3.peg, 760871.3.563_1.peg, CN29_RS09840, CN29_RS03755, CN29_RS03760